# Naphthalene degradation - Moraxella sp. K02
KEGG pathway mork00626
Organism: Moraxella sp. K02 (Prokaryotes > Bacteria > other Gammaproteobacteria > Moraxella)
Projected from a reference pathway through KEGG orthologs, so not all of it need apply to this organism.
Only part of this genome's gene assignments is listed here.
Class: Metabolism > Xenobiotics biodegradation and metabolism

Reactions:
* 1-Hydroxymethylnaphthalene => 1-Naphthaldehyde. 1-Hydroxymethylnaphthalene + NAD+ <=> 1-Naphthaldehyde + NADH + H+ (R06917, EC 1.1.1.1). Catalysed by S-(hydroxymethyl)glutathione dehydrogenase / alcohol dehydrogenase: MOXK02_20450.
* (2-Naphthyl)methanol => 2-Naphthaldehyde. (2-Naphthyl)methanol + NAD+ <=> 2-Naphthaldehyde + NADH + H+ (R06927, EC 1.1.1.1). Catalysed by S-(hydroxymethyl)glutathione dehydrogenase / alcohol dehydrogenase: MOXK02_20450.
